GCF_022845735.1 (pascalaldo/bigg_models_data): Fatty Acid Degradation
Organism: an organism or community that the file does not name
5 reactions and 1 gene.
The model file names no subsystems; reactions are grouped by the subsystem or pathway that their identifiers have in BiGG, VMH, KEGG or MetaCyc, so a group may be only a fragment of its pathway.

reaction | equation | compartment | EC | gene rule | PMID
Acyl-CoA dehydrogenase (butanoyl-CoA) | Crotonoyl-CoA + H+ + NADH => Butanoyl-CoA + NAD+ | cytosol | 1.3.1.44, 1.3.1.9, 1.3.99.2 | CLOINNGCF_022845735_06845 | -
Acyl-CoA dehydrogenase (hexanoyl-CoA) | H+ + Trans-Hex-2-enoyl-CoA + NADH <=> Hexanoyl-CoA (n-C6:0CoA) + NAD+ | cytosol | 1.3.1.44 | CLOINNGCF_022845735_06845 | -
Acyl-CoA dehydrogenase (octanoyl-CoA) | NAD+ + Octanoyl-CoA (n-C8:0CoA) <=> H+ + NADH + Trans-Oct-2-enoyl-CoA | cytosol | 1.3.99.3 | CLOINNGCF_022845735_06845 | -
Fatty acid  CoA ligase  tetradecanoate | ATP + CoA + Tetradecanoate (n-C14:0) => AMP + Diphosphate + Tetradecanoyl-CoA (n-C14:0CoA) | cytosol | - | - | -
Acyl-CoA dehydrogenase (tetradecanoyl-CoA) | NAD+ + Tetradecanoyl-CoA (n-C14:0CoA) <=> H+ + NADH + Trans-Tetradec-2-enoyl-CoA | cytosol | 1.3.99.3 | CLOINNGCF_022845735_06845 | -